# Sulfur relay system - Bacillus mycoides ATCC 6462
KEGG pathway bmyo04122
Organism: Bacillus mycoides ATCC 6462 (Prokaryotes > Bacteria > Bacilli > Bacillus)
The steps and any description are KEGG's general ones. This genome's genes are matched to them by orthology.
Class: Genetic Information Processing > Folding, sorting and degradation

[Interactions and regulation (reference wiring, genes placed by orthology)]
  Key: -> activation, -| inhibition, => induced expression, =| repressed expression, --- binding, -+- dissociation, ..> indirect effect, -/- lost interaction, ... state change.
  BG05_1390 [iscS]/BG05_1597 [iscS]/BG05_1629 [iscS] -> BG05_4318 [TST]
  BG05_1390 [iscS]/BG05_1597 [iscS]/BG05_1629 [iscS] -> BG05_5126 [tusA]
  moaD --- BG05_1313 [moeB]
  moaD -> BG05_1317 [MOCS2B]
  BG05_1390 [iscS]/BG05_1597 [iscS]/BG05_1629 [iscS] -> BG05_1313 [moeB]
  BG05_1390 [iscS]/BG05_1597 [iscS]/BG05_1629 [iscS] -> thiI
  thiI --- BG05_5168 [thiF]
  thiS -> BG05_5168 [thiF]

[Genes]
  trmU (BG05_1630): tRNA (5-methylaminomethyl-2-thiouridylate)-methyltransferase [K00566; EC 2.8.1.13]
  BG05_4318: rhodanese-like domain protein [K01011; EC 2.8.1.1, 2.8.1.2]
  BG05_5168: 3-hydroxyacyl-CoA dehydrogenase, NAD binding domain protein [K03148; EC 2.7.7.73]
  thiI (BG05_1391): tRNA sulfurtransferase ThiI [K03151; EC 2.8.1.4]
  thiS (BG05_5170): sulfur carrier protein [K03154]
  BG05_1317: moaE family protein [K03635; EC 2.8.1.12]
  moaD (BG05_1318): sulfur-carrier protein [K03636]
  moaC (BG05_1314): molybdenum cofactor biosynthesis protein C [K03637; EC 4.6.1.17]
  moaB (BG05_1274): molybdenum cofactor biosynthesis protein B [K03638; EC 2.7.7.75]
  moaA (BG05_1312): molybdenum cofactor biosynthesis protein A [K03639; EC 4.1.99.22]
  BG05_5126: tRNA 2-thiouridine synthesizing protein A [K04085; EC 2.8.1.-]
  BG05_1390: beta-eliminating lyase family protein [K04487; EC 2.8.1.7]
  BG05_1597: beta-eliminating lyase family protein [K04487; EC 2.8.1.7]
  BG05_1629: beta-eliminating lyase family protein [K04487; EC 2.8.1.7]
  BG05_1313: thiF family protein [K21029; EC 2.7.7.80]
